AGORA2 Enterococcus faecium E0333: Transport, extracellular
Organism: Enterococcus faecium E0333
160 reactions and 180 genes.

- 1,2-Diacyl-sn-glycerol (dioctadecanoyl, n-C18:0) [extracellular space] => 1,2-Diacyl-sn-glycerol (dioctadecanoyl, n-C18:0) [cytosol]. 1,2 diacylglycerol transport (extracellular to cytoplasm, n-C18:0), no gene assigned.
- 1,5-Diaminopentane [cytosol] => 1,5-Diaminopentane [extracellular space]. 1,5-Diaminopentane (cadaverine) export, no gene assigned.
- 2-Oxobutanoate [extracellular space] + H+ [extracellular space] <=> 2-Oxobutanoate [cytosol] + H+ [cytosol]. 2-Oxobutanoate transport via proton symport, reversible, no gene assigned.
- 4-hydroxybenzoate [extracellular space] + H+ [extracellular space] <=> 4-hydroxybenzoate [cytosol] + H+ [cytosol]. 4-Hydroxybenzoate transport via proton symport, no gene assigned.
- Acetaldehyde [extracellular space] <=> Acetaldehyde [cytosol]. Acetaldehyde Reversible Transport, no gene assigned.
- N-acetyl-D-glucosamine [extracellular space] + H+ [extracellular space] => N-acetyl-D-glucosamine [cytosol] + H+ [cytosol]. N-acetylglucosamine transport via proton symport irreversible, no gene assigned.
- N-acetyl-D-glucosamine [extracellular space] + Phosphoenolpyruvate [cytosol] => N-acetyl-D-glucosamine 6-phosphate(2-) [cytosol] + Pyruvate [cytosol]. N-Acetyl-D-glucosamine transport via PEP:Pyr PTS (EC 2.7.1.69), encoded by OGG_RS13860 and (OGG_RS06070 or OGG_RS17900) and (OGG_RS17900 or OGG_RS06070) and unknown gene.
- (R)-Acetoin [extracellular space] <=> (R)-Acetoin [cytosol]. R acetoin diffusion, no gene assigned.
- Acetate [extracellular space] <=> Acetate [cytosol]. acetate transporter, no gene assigned.
- Adenosine [extracellular space] + H+ [extracellular space] <=> Adenosine [cytosol] + H+ [cytosol]. Adenosine Transport Cnt3, no gene assigned.
- Adenosylcobalamin [extracellular space] + ATP [cytosol] + H2O [cytosol] => Adenosylcobalamin [cytosol] + ADP [cytosol] + H+ [cytosol] + phosphate [cytosol]. Adenosylcobalamin transport via ABC system, encoded by 1138884.3.413_58.peg.
- L-alanyl-L-aspartate [extracellular space] + ATP [cytosol] + H2O [cytosol] => ADP [cytosol] + L-alanyl-L-aspartate [cytosol] + H+ [cytosol] + phosphate [cytosol]. L-alanyl-L-aspartate transport via ABC system, encoded by (OGG_RS14740 or OGG_RS16570) or (OGG_RS14750 or OGG_RS16580) or (OGG_RS14735 or OGG_RS16575) or (OGG_RS19000 or OGG_RS14755 or OGG_RS16595).
- L-alanyl-L-glutamine [extracellular space] + ATP [cytosol] + H2O [cytosol] => ADP [cytosol] + L-alanyl-L-glutamine [cytosol] + H+ [cytosol] + phosphate [cytosol]. L-alanyl-L-glutamine transport via ABC system, encoded by (OGG_RS16570 or OGG_RS14740) or (OGG_RS14750 or OGG_RS16580) or (OGG_RS14735 or OGG_RS16575) or (OGG_RS19000 or OGG_RS14755 or OGG_RS16595).
- L-alanyl-L-glutamate [extracellular space] + ATP [cytosol] + H2O [cytosol] => ADP [cytosol] + L-alanyl-L-glutamate [cytosol] + H+ [cytosol] + phosphate [cytosol]. L-alanyl-L-glutamate transport via ABC system, encoded by (OGG_RS14740 or OGG_RS16570) or (OGG_RS16580 or OGG_RS14750) or (OGG_RS14735 or OGG_RS16575) or (OGG_RS19000 or OGG_RS14755 or OGG_RS16595).
- L-alanylglycine [extracellular space] + ATP [cytosol] + H2O [cytosol] => ADP [cytosol] + L-alanylglycine [cytosol] + H+ [cytosol] + phosphate [cytosol]. L-alanylglycine transport via ABC system, encoded by (OGG_RS14740 or OGG_RS16570) or (OGG_RS16580 or OGG_RS14750) or (OGG_RS14735 or OGG_RS16575) or (OGG_RS14755 or OGG_RS16595 or OGG_RS19000).
- L-alanyl-L-histidine [extracellular space] + ATP [cytosol] + H2O [cytosol] => ADP [cytosol] + L-alanyl-L-histidine [cytosol] + H+ [cytosol] + phosphate [cytosol]. L-alanyl-L-histidine transport via ABC system, encoded by (OGG_RS16570 or OGG_RS14740) or (OGG_RS14750 or OGG_RS16580) or (OGG_RS16575 or OGG_RS14735) or (OGG_RS14755 or OGG_RS16595 or OGG_RS19000).
- L-alanyl-L-leucine [extracellular space] + ATP [cytosol] + H2O [cytosol] => ADP [cytosol] + L-alanyl-L-leucine [cytosol] + H+ [cytosol] + phosphate [cytosol]. L-alanyl-L-leucine transport via ABC system, encoded by (OGG_RS16570 or OGG_RS14740) or (OGG_RS16580 or OGG_RS14750) or (OGG_RS14735 or OGG_RS16575) or (OGG_RS19000 or OGG_RS16595 or OGG_RS14755).
- L-alanine [extracellular space] <=> L-alanine [cytosol]. Transport of Alanine via Pat4, encoded by 1138884.3.1260.peg or 1138884.3.1792.peg or 1138884.3.1939.peg.
- L-alanyl-L-threonine [extracellular space] + ATP [cytosol] + H2O [cytosol] => ADP [cytosol] + L-alanyl-L-threonine [cytosol] + H+ [cytosol] + phosphate [cytosol]. L-alanyl-L-threonine transport via ABC system, encoded by (OGG_RS14740 or OGG_RS16570) or (OGG_RS16580 or OGG_RS14750) or (OGG_RS16575 or OGG_RS14735) or (OGG_RS19000 or OGG_RS16595 or OGG_RS14755).
- Arbutin [extracellular space] + Phosphoenolpyruvate [cytosol] => Arbutin 6-phosphate [cytosol] + Pyruvate [cytosol]. arbutin transport via PEP:Pyr PTS, encoded by unknown gene and (OGG_RS15835 or OGG_RS12260 or OGG_RS10195) and (OGG_RS15835 or OGG_RS12260 or OGG_RS10195) and (OGG_RS10195 or OGG_RS15835 or OGG_RS12260) and OGG_RS13860.
- L-arabinose [extracellular space] + ATP [cytosol] + H2O [cytosol] => ADP [cytosol] + L-arabinose [cytosol] + H+ [cytosol] + phosphate [cytosol]. L-arabinose transport via ABC system (EC 3.6.3.17), encoded by (OGG_RS18615 and OGG_RS18610 and OGG_RS18605) or OGG_RS16520 or OGG_RS07055 or OGG_RS07060 or OGG_RS07065.
- L-arabinose [extracellular space] + H+ [extracellular space] <=> L-arabinose [cytosol] + H+ [cytosol]. L-arabinose transport via proton symport, encoded by OGG_RS16895.
- L-arginine [extracellular space] + H+ [extracellular space] => L-arginine [cytosol] + H+ [cytosol]. L arginine transport in via proton symport, no gene assigned.
- L-arginine [extracellular space] + Ornithine [cytosol] <=> L-arginine [cytosol] + Ornithine [extracellular space]. Y+Lat2 Utilized Transport, encoded by 1138884.3.1180.peg or 1138884.3.1270.peg or 1138884.3.1271.peg or 1138884.3.92.peg.
- Arsenobetaine [extracellular space] + ATP [cytosol] + H2O [cytosol] => ADP [cytosol] + Arsenobetaine [cytosol] + H+ [cytosol] + phosphate [cytosol]. arsenobetaine transport in via ABC system, encoded by OGG_RS17070 and OGG_RS17070 and OGG_RS17075.
- ATP [cytosol] + Biotin [extracellular space] + H2O [cytosol] => ADP [cytosol] + Biotin [cytosol] + H+ [cytosol] + phosphate [cytosol]. Biotin transport via ABC system, encoded by 1138884.3.1769_16.peg.
- calcium(2+) [extracellular space] + H+ [cytosol] => calcium(2+) [cytosol] + H+ [extracellular space]. Calcium transport via proton antiport, irreversible, no gene assigned.
- ATP [cytosol] + Cadmium [cytosol] + H2O [cytosol] => ADP [cytosol] + Cadmium [extracellular space] + H+ [cytosol] + phosphate [cytosol]. cadmium transport out via ABC system (EC 3.6.3.3, 3.6.3.46), encoded by OGG_RS09860 or OGG_RS09835 or OGG_RS07210 or OGG_RS09830 or OGG_RS14000.
- Cadmium [cytosol] + H+ [extracellular space] + potassium [extracellular space] <=> Cadmium [extracellular space] + H+ [cytosol] + potassium [cytosol]. cadmium transport out via antiport, reversible, encoded by OGG_RS13765.
- potassium [extracellular space] <=> potassium [cytosol]. potassium transport via uniport reversible (facilitated diffusion), no gene assigned.
- H+ [extracellular space] + potassium [cytosol] => H+ [cytosol] + potassium [extracellular space]. potassium proton antiporter irreversible, encoded by (OGG_RS10655 or OGG_RS16750) or OGG_RS13745.
- H+ [extracellular space] + potassium [extracellular space] + Zinc [cytosol] <=> H+ [cytosol] + potassium [cytosol] + Zinc [extracellular space]. Zinc transport out via antiport, encoded by OGG_RS13765.
- ATP [cytosol] + H2O [cytosol] + Zinc [extracellular space] => ADP [cytosol] + H+ [cytosol] + phosphate [cytosol] + Zinc [cytosol]. zinc transport via ABC system (EC 3.6.3.5), encoded by OGG_RS18100 and OGG_RS18105 and OGG_RS18095.
- cellobiose [extracellular space] + Phosphoenolpyruvate [cytosol] => 6-Phospho-beta-D-glucosyl-(1,4)-D-glucose [cytosol] + Pyruvate [cytosol]. cellobiose transport via PEPPyr PTS, encoded by ((OGG_RS18570 or OGG_RS15620 or OGG_RS13160) and (OGG_RS17000 or OGG_RS15625 or OGG_RS06295 or OGG_RS13165 or OGG_RS18580 or OGG_RS15605 or OGG_RS06085)) or (OGG_RS10375 or OGG_RS13155 or OGG_RS15615 or OGG_RS18560).
- ATP [cytosol] + L-cysteinylglycine [extracellular space] + H2O [cytosol] => ADP [cytosol] + L-cysteinylglycine [cytosol] + H+ [cytosol] + phosphate [cytosol]. L-cysteinylglycine transport via ABC system, encoded by (OGG_RS16570 or OGG_RS14740) or (OGG_RS16580 or OGG_RS14750) or (OGG_RS16575 or OGG_RS14735) or (OGG_RS16595 or OGG_RS14755 or OGG_RS19000).
- ATP [cytosol] + Choline [extracellular space] + H2O [cytosol] => ADP [cytosol] + Choline [cytosol] + H+ [cytosol] + phosphate [cytosol]. choline transport via ABC system, encoded by OGG_RS15195 and OGG_RS15205 and OGG_RS15200 and OGG_RS15210.
- Choline [extracellular space] + H+ [extracellular space] <=> Choline [cytosol] + H+ [cytosol]. choline transport via proton symport, reversible, encoded by OGG_RS17680 or OGG_RS16740.
- ATP [cytosol] + Choline sulfate [extracellular space] + H2O [cytosol] => ADP [cytosol] + Choline sulfate [cytosol] + H+ [cytosol] + phosphate [cytosol]. Choline ABC transport, encoded by OGG_RS15210 and OGG_RS15205 and OGG_RS15195 and OGG_RS15200.
- CO2 [extracellular space] <=> CO2 [cytosol]. CO2 Transporter via Diffusion, no gene assigned.
- Co2+ [cytosol] <=> Co2+ [extracellular space]. cobalt transport in/out via permease (no H+), encoded by OGG_RS13035.
- ATP [cytosol] + L-Carnitine [extracellular space] + H2O [cytosol] => ADP [cytosol] + L-Carnitine [cytosol] + H+ [cytosol] + phosphate [cytosol]. L-carnitine transport via ABC system, encoded by OGG_RS15195 and OGG_RS15205 and OGG_RS15200 and OGG_RS15210.
- ATP [cytosol] + crotonobetaine [extracellular space] + H2O [cytosol] => ADP [cytosol] + crotonobetaine [cytosol] + H+ [cytosol] + phosphate [cytosol]. Crotono-betaine ABC transport, encoded by OGG_RS17075 and OGG_RS17070 and OGG_RS17070.
- D-alanine [extracellular space] + H+ [extracellular space] <=> D-alanine [cytosol] + H+ [cytosol]. D-Alanine Transport via Proton Symport, encoded by (OGG_RS15000 or OGG_RS15680) or (unknown gene and (OGG_RS15680 or OGG_RS15000)).
- ATP [cytosol] + Gemcitabine [extracellular space] + H2O [cytosol] => ADP [cytosol] + Gemcitabine [cytosol] + H+ [cytosol] + phosphate [cytosol]. Gemcitabine (2,2-difluorodeoxycytidine) Purine nucleoside ABC transporter, no gene assigned.
- 2,2-Difluorodeoxyuridine [cytosol] => 2,2-Difluorodeoxyuridine [extracellular space]. 2,2-Difluorodeoxyuridine export, no gene assigned.
- L-dopa [extracellular space] + Dopamine [cytosol] <=> L-dopa [cytosol] + Dopamine [extracellular space]. L-Dopa/Dopamine antiport, encoded by 1138884.3.1938.peg or 1138884.3.2006.peg.
- L-dopa [extracellular space] + Dopamine [cytosol] + H+ [cytosol] + Sodium [extracellular space] <=> L-dopa [cytosol] + Dopamine [extracellular space] + H+ [extracellular space] + Sodium [cytosol]. L-Dopa/Dopamine antiport via Na+ and proton, encoded by 1138884.3.2007.peg.
- ATP [cytosol] + 2-deoxy-D-ribose [extracellular space] + H2O [cytosol] => ADP [cytosol] + 2-deoxy-D-ribose [cytosol] + H+ [cytosol] + phosphate [cytosol]. Deoxyribose transport via ABC system, encoded by unknown genes and OGG_RS16180.
- H+ [extracellular space] + D-serine [extracellular space] <=> H+ [cytosol] + D-serine [cytosol]. d_Serine transport via proton symport, encoded by OGG_RS15680 or OGG_RS15000.
- H+ [extracellular space] + D-lactate [extracellular space] <=> H+ [cytosol] + D-lactate [cytosol]. D-Lactate Transport via Proton Symport, no gene assigned.
- Ethanol [extracellular space] + H+ [extracellular space] <=> Ethanol [cytosol] + H+ [cytosol]. ethanol reversible transport via proton symport, no gene assigned.
- ATP [cytosol] + Fe2+ [extracellular space] + H2O [cytosol] => ADP [cytosol] + Fe2+ [cytosol] + H+ [cytosol] + phosphate [cytosol]. iron (II) transport via ABC system, encoded by OGG_RS17090.
- ATP [cytosol] + Fe3+ [extracellular space] + H2O [cytosol] => ADP [cytosol] + Fe3+ [cytosol] + H+ [cytosol] + phosphate [cytosol]. iron (III) transport via ABC system (EC 3.6.3.30), no gene assigned.
- ATP [cytosol] + Ferrichrome [extracellular space] + H2O [cytosol] => ADP [cytosol] + Ferrichrome [cytosol] + H+ [cytosol] + phosphate [cytosol]. Ferrichrome transport via ABC module, encoded by OGG_RS14800 and OGG_RS14805 and OGG_RS14790.
- Formate [extracellular space] + H+ [extracellular space] <=> Formate [cytosol] + H+ [cytosol]. formate transport in via proton symport, encoded by OGG_RS14905.
- D-Fructose [extracellular space] + Phosphoenolpyruvate [cytosol] => D-Fructose 1-phosphate [cytosol] + Pyruvate [cytosol]. D-fructose transport via PEP:Pyr PTS, encoded by (OGG_RS12730 or OGG_RS12735 or OGG_RS08840) and OGG_RS13860 and (OGG_RS08840 or OGG_RS12735) and unknown gene and (OGG_RS08840 or OGG_RS12735).
- D-Fructose [extracellular space] <=> D-Fructose [cytosol]. Transport of D-Fructose via Uniport, no gene assigned.
- galactitol [extracellular space] + Phosphoenolpyruvate [cytosol] => Galactitol 1-phosphate [cytosol] + Pyruvate [cytosol]. Galactitol transport via PEP:Pyr PTS, encoded by OGG_RS13860 and OGG_RS06255 and OGG_RS06260 and OGG_RS06265 and unknown gene.
- ATP [cytosol] + D-Galactose [extracellular space] + H2O [cytosol] => ADP [cytosol] + D-Galactose [cytosol] + H+ [cytosol] + phosphate [cytosol]. D-galactose transport via ABC system (EC 3.6.3.17), no gene assigned.
- D-Galactose [extracellular space] <=> D-Galactose [cytosol]. Galactose Transport (Uniport), no gene assigned.
- D-Galactose [extracellular space] + 2 H+ [extracellular space] => D-Galactose [cytosol] + 2 H+ [cytosol]. D-Galactose Transport via Proton Symport, encoded by OGG_RS16895.
- D-Glucosamine [extracellular space] + Phosphoenolpyruvate [cytosol] => D-Glucosamine 6-phosphate [cytosol] + Pyruvate [cytosol]. D-glucosamine transport via PEP:Pyr PTS, encoded by OGG_RS13860 and unknown gene.
- ATP [cytosol] + gamma-butyrobetaine [extracellular space] + H2O [cytosol] => ADP [cytosol] + gamma-butyrobetaine [cytosol] + H+ [cytosol] + phosphate [cytosol]. gbbtn[c] ABC transport, encoded by OGG_RS17070 and OGG_RS17070 and OGG_RS17075.
- ATP [cytosol] + D-glucose [extracellular space] + H2O [cytosol] => ADP [cytosol] + D-glucose [cytosol] + H+ [cytosol] + phosphate [cytosol]. D-glucose transport via ABC system (EC 3.6.3.17), encoded by (OGG_RS18615 and OGG_RS18610 and OGG_RS18605) or OGG_RS16520.
- D-glucose [extracellular space] + Phosphoenolpyruvate [cytosol] => D-Glucose 6-phosphate [cytosol] + Pyruvate [cytosol]. D-glucose transport via PEP:Pyr PTS, encoded by unknown genes and OGG_RS13860 and unknown genes or (OGG_RS16025 and OGG_RS16025).
- ATP [cytosol] + L-glutamine [extracellular space] + H2O [cytosol] => ADP [cytosol] + L-glutamine [cytosol] + H+ [cytosol] + phosphate [cytosol]. L-glutamine transport via ABC system (EC 3.6.3.21), encoded by OGG_RS09020 and OGG_RS09015 and OGG_RS07380.
- 4-Aminobutanoate [cytosol] + L-glutamate [extracellular space] <=> 4-Aminobutanoate [extracellular space] + L-glutamate [cytosol]. 4-aminobutyrate/glutamate antiport, encoded by OGG_RS08235.
- ATP [cytosol] + Glycyl-L-asparagine [extracellular space] + H2O [cytosol] => ADP [cytosol] + Glycyl-L-asparagine [cytosol] + H+ [cytosol] + phosphate [cytosol]. Glycyl-L-asparagine transport via ABC system, encoded by (OGG_RS16570 or OGG_RS14740) or (OGG_RS16580 or OGG_RS14750) or (OGG_RS14735 or OGG_RS16575) or (OGG_RS19000 or OGG_RS14755 or OGG_RS16595).
- ATP [cytosol] + Glycyl-L-aspartate [extracellular space] + H2O [cytosol] => ADP [cytosol] + Glycyl-L-aspartate [cytosol] + H+ [cytosol] + phosphate [cytosol]. Glycyl-L-aspartate transport via ABC system, encoded by (OGG_RS14740 or OGG_RS16570) or (OGG_RS16580 or OGG_RS14750) or (OGG_RS14735 or OGG_RS16575) or (OGG_RS14755 or OGG_RS16595 or OGG_RS19000).
- ATP [cytosol] + glycine betaine [extracellular space] + H2O [cytosol] => ADP [cytosol] + glycine betaine [cytosol] + H+ [cytosol] + phosphate [cytosol]. Glycine betaine transport via ABC system, encoded by (OGG_RS17070 and OGG_RS17070 and OGG_RS17075) or OGG_RS06775 or OGG_RS06770 or OGG_RS17075.
- ATP [cytosol] + Gly-Cys [extracellular space] + H2O [cytosol] => ADP [cytosol] + Gly-Cys [cytosol] + H+ [cytosol] + phosphate [cytosol]. Gly-Cys ABC transporter, encoded by (OGG_RS14740 or OGG_RS16570) or (OGG_RS16580 or OGG_RS14750) or (OGG_RS14735 or OGG_RS16575) or (OGG_RS19000 or OGG_RS16595 or OGG_RS14755).
- Glycerol [cytosol] <=> Glycerol [extracellular space]. Glycerol Transport via Channel, encoded by OGG_RS14860 or OGG_RS15880.
- ATP [cytosol] + Glycyl-L-glutamine [extracellular space] + H2O [cytosol] => ADP [cytosol] + Glycyl-L-glutamine [cytosol] + H+ [cytosol] + phosphate [cytosol]. Glycyl-L-glutamine transport via ABC system, encoded by (OGG_RS14740 or OGG_RS16570) or (OGG_RS16580 or OGG_RS14750) or (OGG_RS16575 or OGG_RS14735) or (OGG_RS19000 or OGG_RS14755 or OGG_RS16595).
- ATP [cytosol] + Glycyl-L-glutamate [extracellular space] + H2O [cytosol] => ADP [cytosol] + Glycyl-L-glutamate [cytosol] + H+ [cytosol] + phosphate [cytosol]. Glycyl-L-glutamate transport via ABC system, encoded by (OGG_RS16570 or OGG_RS14740) or (OGG_RS16580 or OGG_RS14750) or (OGG_RS14735 or OGG_RS16575) or (OGG_RS16595 or OGG_RS14755 or OGG_RS19000).
- Glycylleucine [extracellular space] + H+ [extracellular space] => Glycylleucine [cytosol] + H+ [cytosol]. Transport of Glycylleucine by the Apical Pept1 Amino Acid Transporters, encoded by (OGG_RS16570 or OGG_RS14740) or (OGG_RS14750 or OGG_RS16580) or (OGG_RS16575 or OGG_RS14735) or (OGG_RS16595 or OGG_RS14755 or OGG_RS19000).
- ATP [cytosol] + Glycyl-L-methionine [extracellular space] + H2O [cytosol] => ADP [cytosol] + Glycyl-L-methionine [cytosol] + H+ [cytosol] + phosphate [cytosol]. Glycyl-L-methionine transport via ABC system, encoded by (OGG_RS16570 or OGG_RS14740) or (OGG_RS14750 or OGG_RS16580) or (OGG_RS16575 or OGG_RS14735) or (OGG_RS19000 or OGG_RS16595 or OGG_RS14755).
- ATP [cytosol] + Glycylphenylalanine [extracellular space] + H2O [cytosol] => ADP [cytosol] + Glycylphenylalanine [cytosol] + H+ [cytosol] + phosphate [cytosol]. Glycyl-L-phenylalanine transport via ABC system, encoded by (OGG_RS16570 or OGG_RS14740) or (OGG_RS16580 or OGG_RS14750) or (OGG_RS14735 or OGG_RS16575) or (OGG_RS14755 or OGG_RS16595 or OGG_RS19000).
- ATP [cytosol] + Glycylproline [extracellular space] + H2O [cytosol] => ADP [cytosol] + Glycylproline [cytosol] + H+ [cytosol] + phosphate [cytosol]. Glycyl-L-proline transport via ABC system, encoded by (OGG_RS16570 or OGG_RS14740) or (OGG_RS16580 or OGG_RS14750) or (OGG_RS16575 or OGG_RS14735) or (OGG_RS19000 or OGG_RS16595 or OGG_RS14755).
- ATP [cytosol] + Glycyl-L-tyrosine [extracellular space] + H2O [cytosol] => ADP [cytosol] + Glycyl-L-tyrosine [cytosol] + H+ [cytosol] + phosphate [cytosol]. Glycyl-L-tyrosine transport via ABC system, encoded by (OGG_RS14740 or OGG_RS16570) or (OGG_RS14750 or OGG_RS16580) or (OGG_RS16575 or OGG_RS14735) or (OGG_RS14755 or OGG_RS16595 or OGG_RS19000).
- Glycine [extracellular space] + H+ [extracellular space] <=> Glycine [cytosol] + H+ [cytosol]. Glycine Reversible Transport via Proton Symport, encoded by 1138884.3.1260_7.peg or 1138884.3.1792_7.peg or 1138884.3.1939_7.peg.
- H2O [extracellular space] <=> H2O [cytosol]. H2O Transport via Diffusion, no gene assigned.
- ATP [cytosol] + H2O [cytosol] + Protoheme [extracellular space] => ADP [cytosol] + H+ [cytosol] + Protoheme [cytosol] + phosphate [cytosol]. Heme transport via ABC system (EC 3.6.3.41), no gene assigned.
- ATP [cytosol] + H2O [cytosol] + Hg2+ [cytosol] => ADP [cytosol] + H+ [cytosol] + Hg2+ [extracellular space] + phosphate [cytosol]. Mercury (Hg+2) ABC transporter, encoded by OGG_RS09835 or OGG_RS09860 or OGG_RS09830 or OGG_RS14000 or OGG_RS07210.
- L-histidine [cytosol] <=> L-histidine [extracellular space]. Transport of L-Histidine by Y+ Transporter, encoded by 1138884.3.1122_16.peg.
- 4-Amino-5-hydroxymethyl-2-methylpyrimidine [extracellular space] + ATP [cytosol] + H2O [cytosol] => 4-Amino-5-hydroxymethyl-2-methylpyrimidine [cytosol] + ADP [cytosol] + H+ [cytosol] + phosphate [cytosol]. Hydroxymethylpyrimidine transport via ABC, encoded by 1138884.3.401.peg.
- Hypoxanthine [extracellular space] <=> Hypoxanthine [cytosol]. Hypoxanthine Transport, encoded by OGG_RS14035 or OGG_RS15815.
- H+ [extracellular space] + L-isoleucine [extracellular space] <=> H+ [cytosol] + L-isoleucine [cytosol]. L-isoleucine reversible transport via proton symport, encoded by OGG_RS14990 or OGG_RS10135.
- L-isoleucine [extracellular space] + Sodium [extracellular space] => L-isoleucine [cytosol] + Sodium [cytosol]. Transport of L-Isoleucine  via Sodium Symport, encoded by 1138884.3.1790_27.peg.
- H+ [extracellular space] + Lactulose [extracellular space] <=> H+ [cytosol] + Lactulose [cytosol]. Lactulose transport via proton symport, no gene assigned.
- Lactose [extracellular space] + Phosphoenolpyruvate [cytosol] => Lactose 6-phosphate [cytosol] + Pyruvate [cytosol]. Lactose transport via PEP:Pyr PTS (EC 2.8.3.1), encoded by OGG_RS14415 or OGG_RS14410 or OGG_RS14415.
- ATP [cytosol] + H2O [cytosol] + Lactose [extracellular space] => ADP [cytosol] + H+ [cytosol] + Lactose [cytosol] + phosphate [cytosol]. lactose transport via ABC system (import), encoded by OGG_RS11865 and unknown genes.
- H+ [extracellular space] + L-leucine [extracellular space] <=> H+ [cytosol] + L-leucine [cytosol]. L-leucine reversible transport via proton symport, encoded by OGG_RS10135 or OGG_RS14990.
- L-leucine [extracellular space] + Sodium [extracellular space] => L-leucine [cytosol] + Sodium [cytosol]. Transport of L-Leucine via Sodium Symport, encoded by 1138884.3.1790_27.peg.
- H+ [extracellular space] + L-lysine [extracellular space] <=> H+ [cytosol] + L-lysine [cytosol]. L-lysine reversible transport via proton symport, encoded by 1138884.3.1793_25.peg or 1138884.3.1794_23_24.peg or 1138884.3.1794_23_24.peg.
- H+ [extracellular space] + L-lactate [extracellular space] <=> H+ [cytosol] + L-lactate [cytosol]. L-Lactate Reversible Transport via Proton Symport, no gene assigned.
- ATP [cytosol] + H2O [cytosol] + Maltohexaose [extracellular space] => ADP [cytosol] + H+ [cytosol] + Maltohexaose [cytosol] + phosphate [cytosol]. maltohexaose transport via ABC system, encoded by (OGG_RS08095 or OGG_RS19460 or OGG_RS19455) or (OGG_RS08090 or OGG_RS16920) or OGG_RS08100.
- ATP [cytosol] + H2O [cytosol] + maltotriose [extracellular space] => ADP [cytosol] + H+ [cytosol] + maltotriose [cytosol] + phosphate [cytosol]. Maltotriose transport via ABC system (EC 3.6.3), encoded by unknown gene and (OGG_RS16920 or OGG_RS08090) and (OGG_RS19455 or OGG_RS19460 or OGG_RS08095) and OGG_RS08100.
- ATP [cytosol] + H2O [cytosol] + Maltose [extracellular space] => ADP [cytosol] + H+ [cytosol] + Maltose [cytosol] + phosphate [cytosol]. maltose transport via ABC system (EC 3.6.3.19), encoded by (OGG_RS18605 and OGG_RS18610 and OGG_RS18615) or OGG_RS16520 or (unknown gene and OGG_RS11865 and unknown gene) or ((OGG_RS19455 or OGG_RS08095 or OGG_RS19460) and (OGG_RS16920 or OGG_RS08090) and OGG_RS08100).
- Maltose [extracellular space] + Phosphoenolpyruvate [cytosol] => Maltose 6-phosphate [cytosol] + Pyruvate [cytosol]. maltose transport via PEP:Pyr PTS, encoded by OGG_RS16025 and OGG_RS13860 and OGG_RS16025 and unknown gene.
- ATP [cytosol] + H2O [cytosol] + mannotriose (beta-1,4) [extracellular space] => ADP [cytosol] + H+ [cytosol] + mannotriose (beta-1,4) [cytosol] + phosphate [cytosol]. mannotriose transport via ABC transporter, no gene assigned.
- ATP [cytosol] + H2O [cytosol] + D-Mannose [extracellular space] => ADP [cytosol] + H+ [cytosol] + D-Mannose [cytosol] + phosphate [cytosol]. mannose transport via ABC transporter, no gene assigned.
- D-Mannose [extracellular space] + Phosphoenolpyruvate [cytosol] => D-Mannose 6-phosphate [cytosol] + Pyruvate [cytosol]. D-mannose transport via PEP:Pyr PTS, encoded by (OGG_RS12640 or OGG_RS12965 or OGG_RS16470) or ((OGG_RS16480 or OGG_RS12630 or OGG_RS12955 or OGG_RS12950) and OGG_RS13860 and (OGG_RS12635 or OGG_RS12960 or OGG_RS16475) and (OGG_RS16485 or OGG_RS12955) and unknown gene).
- ATP [cytosol] + H2O [cytosol] + L-methionyl-L-alanine [extracellular space] => ADP [cytosol] + H+ [cytosol] + L-methionyl-L-alanine [cytosol] + phosphate [cytosol]. L-methionyl-L-alanine transport via ABC system, encoded by (OGG_RS14740 or OGG_RS16570) or (OGG_RS16580 or OGG_RS14750) or (OGG_RS14735 or OGG_RS16575) or (OGG_RS19000 or OGG_RS16595 or OGG_RS14755).
- ATP [cytosol] + H2O [cytosol] + D-Methionine [extracellular space] => ADP [cytosol] + H+ [cytosol] + D-Methionine [cytosol] + phosphate [cytosol]. D-methionine transport via ABC system, encoded by unknown gene and (OGG_RS12355 or OGG_RS12080) and (OGG_RS12075 or OGG_RS12350).
- ATP [cytosol] + H2O [cytosol] + L-Methionine Sulfoxide [extracellular space] => ADP [cytosol] + H+ [cytosol] + L-Methionine Sulfoxide [cytosol] + phosphate [cytosol]. L-methionine S-oxide transport via ABC system, encoded by unknown gene and (OGG_RS12350 or OGG_RS12075) and (OGG_RS12080 or OGG_RS12355).
- ATP [cytosol] + H2O [cytosol] + L-methionine-R-sulfoxide [extracellular space] => ADP [cytosol] + H+ [cytosol] + L-methionine-R-sulfoxide [cytosol] + phosphate [cytosol]. L-methionine R-oxide transport via ABC system, encoded by (OGG_RS12355 or OGG_RS12080) and (OGG_RS12075 or OGG_RS12350) and unknown gene.
- ATP [cytosol] + H2O [cytosol] + L-methionine [extracellular space] => ADP [cytosol] + H+ [cytosol] + L-methionine [cytosol] + phosphate [cytosol]. L-methionine transport via ABC system, encoded by 1138884.3.1196_23.peg or 1138884.3.1197_24.peg or 1138884.3.1198_25.peg or 1138884.3.1252_23.peg or 1138884.3.1253_24.peg or 1138884.3.1254_25.peg or 1138884.3.2349_23.peg.
- Menaquinone 8 [cytosol] <=> Menaquinone 8 [extracellular space]. Menaquinone Secretion/ Uptake (Menaquinone 8), no gene assigned.
- D-Mannitol [extracellular space] + Phosphoenolpyruvate [cytosol] => D-Mannitol 1-phosphate [cytosol] + Pyruvate [cytosol]. mannitol transport via PEP:Pyr PTS, encoded by (OGG_RS16790 or OGG_RS16770 or OGG_RS15745) and OGG_RS13860 and (OGG_RS16800 or OGG_RS16775) and (OGG_RS16800 or OGG_RS16775) and unknown gene.
- ATP [cytosol] + H2O [cytosol] + Mn2+ [extracellular space] => ADP [cytosol] + H+ [cytosol] + Mn2+ [cytosol] + phosphate [cytosol]. manganese transport via ABC system (EC 3.6.3.35), encoded by OGG_RS11730 and OGG_RS11735 and unknown gene and OGG_RS11725.
- H+ [extracellular space] + Mn2+ [extracellular space] => H+ [cytosol] + Mn2+ [cytosol]. manganese transport in via proton symport, encoded by OGG_RS10220.
- Menaquinone 7 [cytosol] => Menaquinone 7 [extracellular space]. Menaquinone 7 secretion, no gene assigned.
- ATP [cytosol] + H2O [cytosol] + Nicotinate [extracellular space] => ADP [cytosol] + H+ [cytosol] + Nicotinate [cytosol] + phosphate [cytosol]. Nicotinic acid transport in via ABC transporter, encoded by 1138884.3.2115.peg.
- H+ [extracellular space] + Sodium [cytosol] <=> H+ [cytosol] + Sodium [extracellular space]. Sodium Proton Antiporter (H:Na Is 1:1), encoded by (OGG_RS08180 or OGG_RS06570) or (unknown gene and (OGG_RS08180 or OGG_RS06570)).
- Ammonium [extracellular space] <=> Ammonium [cytosol]. Transport of Ammonium ion (EC 3.2.1.18), no gene assigned.
- O2 [extracellular space] => O2 [cytosol]. O2 transport in via diffusion, no gene assigned.
- ATP [cytosol] + H2O [cytosol] + Lead [cytosol] => ADP [cytosol] + H+ [cytosol] + Lead [extracellular space] + phosphate [cytosol]. Lead (Pb+2) ABC transporter, encoded by OGG_RS09830 or OGG_RS14000 or OGG_RS07210 or OGG_RS09835 or OGG_RS09860.
- H+ [extracellular space] + L-phenylalanine [extracellular space] <=> H+ [cytosol] + L-phenylalanine [cytosol]. L-phenylalanine reversible transport via proton symport, no gene assigned.
- ATP [cytosol] + H2O [cytosol] + phosphate [extracellular space] => ADP [cytosol] + H+ [cytosol] + 2 phosphate [cytosol]. phosphate transport via ABC system (EC 3.6.3.27), encoded by (OGG_RS09690 or OGG_RS10330) and (OGG_RS10310 or OGG_RS10315) and OGG_RS10325 and OGG_RS10320.
- ATP [cytosol] + H2O [cytosol] + (R)-Pantothenate [extracellular space] => ADP [cytosol] + H+ [cytosol] + phosphate [cytosol] + (R)-Pantothenate [cytosol]. Pantothenate transport via ECF transporter, encoded by 1138884.3.1304.peg or 1138884.3.337.peg.
- ATP [cytosol] + H2O [cytosol] + L-proline [extracellular space] => ADP [cytosol] + H+ [cytosol] + phosphate [cytosol] + L-proline [cytosol]. L-proline transport via ABC system, encoded by OGG_RS06775 or OGG_RS06770.
- ATP [cytosol] + H2O [cytosol] + Putrescine [extracellular space] => ADP [cytosol] + H+ [cytosol] + phosphate [cytosol] + Putrescine [cytosol]. Putrescine-ABC transport (EC 3.6.3.31), encoded by OGG_RS12615 and unknown gene and OGG_RS12610 and OGG_RS12605 and unknown genes and OGG_RS12600.
- ATP [cytosol] + H2O [cytosol] + Ubiquinone-8 [extracellular space] => ADP [cytosol] + H+ [cytosol] + phosphate [cytosol] + Ubiquinone-8 [cytosol]. Ubiquinone-8 uptake via ABC transporter, no gene assigned.
- H+ [extracellular space] + Riboflavin [extracellular space] <=> H+ [cytosol] + Riboflavin [cytosol]. riboflavin transport in via proton symport reversible, encoded by OGG_RS06470.
- ATP [cytosol] + H2O [cytosol] + Riboflavin [extracellular space] => ADP [cytosol] + H+ [cytosol] + phosphate [cytosol] + Riboflavin [cytosol]. Riboflavin Transport (ATP Dependent), encoded by 1138884.3.90.peg.
- Phosphoenolpyruvate [cytosol] + Salicin [extracellular space] => Pyruvate [cytosol] + Salicin 6-phosphate [cytosol]. salicin transport via PEP:Pyr PTS, encoded by unknown gene and (OGG_RS10195 or OGG_RS15835 or OGG_RS12260) and (OGG_RS10195 or OGG_RS15835 or OGG_RS12260) and (OGG_RS12260 or OGG_RS15835 or OGG_RS10195) and OGG_RS13860.
- Phosphoenolpyruvate [cytosol] + D-glucitol [extracellular space] => Pyruvate [cytosol] + D-Sorbitol 6-phosphate [cytosol]. D sorbitol transport via PEPPyr PTS, encoded by (OGG_RS08500 or OGG_RS16850) and unknown gene and OGG_RS08515 and OGG_RS13860 and OGG_RS08510.
- H+ [extracellular space] + L-serine [extracellular space] <=> H+ [cytosol] + L-serine [cytosol]. L-serine reversible transport via proton symport, encoded by OGG_RS15680 or OGG_RS15000.
- ATP [cytosol] + H2O [cytosol] + Siroheme [extracellular space] => ADP [cytosol] + H+ [cytosol] + phosphate [cytosol] + Siroheme [cytosol]. Siroheme transport via ABC system, no gene assigned.
- H+ [extracellular space] + sulfate [extracellular space] <=> H+ [cytosol] + sulfate [cytosol]. sulfate transport in via proton symport, encoded by OGG_RS12920.
- ATP [cytosol] + H2O [cytosol] + Spermidine [extracellular space] => ADP [cytosol] + H+ [cytosol] + phosphate [cytosol] + Spermidine [cytosol]. spermidine transport via ABC system (EC 3.6.3.31), encoded by unknown genes and OGG_RS12600 and OGG_RS12615 and unknown gene and OGG_RS12610 and OGG_RS12605.
- H+ [extracellular space] + Succinate [extracellular space] <=> H+ [cytosol] + Succinate [cytosol]. succinate transport via proton symport, no gene assigned.
- Phosphoenolpyruvate [cytosol] + Sucrose [extracellular space] => Pyruvate [cytosol] + Sucrose 6-phosphate [cytosol]. sucrose transport via PEP:Pyr PTS (EC 2.7.1.69), encoded by OGG_RS12415 and OGG_RS12415 and OGG_RS13860 and unknown gene.
- ATP [cytosol] + H2O [cytosol] + Thiamin [extracellular space] => ADP [cytosol] + H+ [cytosol] + phosphate [cytosol] + Thiamin [cytosol]. thiamine transport via ABC system, encoded by 1138884.3.156_24.peg or 1138884.3.157_23.peg or 1138884.3.158_25.peg.
- H+ [extracellular space] + L-threonine [extracellular space] <=> H+ [cytosol] + L-threonine [cytosol]. L-threonine reversible transport via proton symport, no gene assigned.
- Phosphoenolpyruvate [cytosol] + Trehalose [extracellular space] => Pyruvate [cytosol] + alpha,alpha-Trehalose 6-phosphate [cytosol]. trehalose transport via PEP:Pyr PTS (EC 2.7.1.69), encoded by OGG_RS14945 and unknown gene and OGG_RS13860 and OGG_RS14945.
- H+ [extracellular space] + L-tryptophan [extracellular space] <=> H+ [cytosol] + L-tryptophan [cytosol]. L-tryptophan reversible transport via proton symport, no gene assigned.
- H+ [extracellular space] + Tyramine [extracellular space] <=> H+ [cytosol] + Tyramine [cytosol]. Tyramine transport in via proton symport reversible, no gene assigned.
- H+ [extracellular space] + L-tyrosine [extracellular space] <=> H+ [cytosol] + L-tyrosine [cytosol]. L-tyrosine reversible transport via proton symport, encoded by 1138884.3.1938.peg or 1138884.3.2006.peg.
- H+ [extracellular space] + uracil [extracellular space] => H+ [cytosol] + uracil [cytosol]. uracil transport in via proton symport, encoded by OGG_RS07695.
- H+ [extracellular space] + L-valine [extracellular space] <=> H+ [cytosol] + L-valine [cytosol]. L-valine reversible transport via proton symport, encoded by OGG_RS10135 or OGG_RS14990.
- Sodium [extracellular space] + L-valine [extracellular space] => Sodium [cytosol] + L-valine [cytosol]. L-Valine Transport in via Sodium Symport, encoded by 1138884.3.1790_27.peg.
- H+ [extracellular space] + Xanthine [extracellular space] => H+ [cytosol] + Xanthine [cytosol]. xanthine transport in via proton symport, encoded by 1138884.3.191.peg.
- aldehydo-D-xylose [extracellular space] <=> aldehydo-D-xylose [cytosol]. D-Xylose Reversible Transport, encoded by OGG_RS16895.
- Chloride [extracellular space] <=> Chloride [cytosol]. Major Facilitator(MFS) TCDB:2.A.1.14.6, encoded by OGG_RS09930.
- 7-Aminoclonazepam [extracellular space] <=> 7-Aminoclonazepam [cytosol]. 7-Aminoclonazepam transport, reversible, hypothetical reaction, no gene assigned.
- 7-Amino Nitrozepam [extracellular space] <=> 7-Amino Nitrozepam [cytosol]. 7-Amino Nitrozepam transport, reversible, hypothetical reaction, no gene assigned.
- Chloramphenicol [extracellular space] <=> Chloramphenicol [cytosol]. Chloramphenicol transport, reversible, hypothetical reaction, no gene assigned.
- Clonazepam [extracellular space] <=> Clonazepam [cytosol]. Clonazepam transport, reversible, hypothetical reaction, no gene assigned.
- 1,4-Dihydroxy-2-naphthoate [extracellular space] <=> 1,4-Dihydroxy-2-naphthoate [cytosol]. Transport of 1,4-Dihydroxy-2-naphthoate, hypothetical reaction, no gene assigned.
- Nitrosochloramphenicol [extracellular space] <=> Nitrosochloramphenicol [cytosol]. Nitrosochloramphenicol transport, reversible, hypothetical reaction, no gene assigned.
- Nitrazepam, Benzalin, Neozepam [extracellular space] <=> Nitrazepam, Benzalin, Neozepam [cytosol]. Nitrazepam transport, reversible, hypothetical reaction, no gene assigned.
- ATP [cytosol] + Cu2+ [extracellular space] + H2O [cytosol] => ADP [cytosol] + Cu2+ [cytosol] + H+ [cytosol] + phosphate [cytosol]. Copper transport via ABC system (EC 3.6.3.4), encoded by OGG_RS09835 or OGG_RS09860 or OGG_RS14000 or OGG_RS09830 or OGG_RS07210.
- ATP [cytosol] + Cu2+ [cytosol] + H2O [cytosol] => ADP [cytosol] + Cu2+ [extracellular space] + H+ [cytosol] + phosphate [cytosol]. Copper export via ATPase (EC 3.6.3, 3.6.3.4), encoded by OGG_RS09860 or OGG_RS09835 or OGG_RS07210 or OGG_RS09830 or OGG_RS14000.
- ATP [cytosol] + Folate [cytosol] + H2O [cytosol] => ADP [cytosol] + Folate [extracellular space] + H+ [cytosol] + phosphate [cytosol]. Folate Transport by ABCa11, encoded by 1138884.3.122_25.peg or 1138884.3.1725_27.peg or 1138884.3.1726_27.peg or 1138884.3.1727_26.peg or 1138884.3.2112_25.peg.
- Folate [extracellular space] + H+ [extracellular space] <=> Folate [cytosol] + H+ [cytosol]. Folate Transport via Proton Symport, no gene assigned.
- ATP [cytosol] + H2O [cytosol] + magnesium [extracellular space] => ADP [cytosol] + H+ [cytosol] + magnesium [cytosol] + phosphate [cytosol]. magnesium transport via ABC system (EC 3.6.3.2), no gene assigned.
- magnesium [cytosol] <=> magnesium [extracellular space]. magnesium transport in/out via permease (no H+), encoded by OGG_RS13035.
- ATP [cytosol] + H2O [cytosol] + D-ribose [cytosol] => ADP [cytosol] + H+ [cytosol] + phosphate [cytosol] + D-ribose [extracellular space]. D-ribose transport out via ABC system, encoded by unknown genes and OGG_RS16180 and unknown gene.
- ATP [cytosol] + H2O [cytosol] + D-ribose [extracellular space] => ADP [cytosol] + H+ [cytosol] + phosphate [cytosol] + D-ribose [cytosol]. D-ribose transport via ABC system (EC 3.6.3.17), encoded by OGG_RS16180 and unknown genes.

Genes: OGG_RS13860, OGG_RS06070, OGG_RS17900, 1138884.3.413_58.peg, OGG_RS14740, OGG_RS16570, OGG_RS14750, OGG_RS16580, OGG_RS14735, OGG_RS16575, OGG_RS19000, OGG_RS14755, OGG_RS16595, 1138884.3.1260.peg, 1138884.3.1792.peg, 1138884.3.1939.peg, OGG_RS15835, OGG_RS12260, OGG_RS10195, OGG_RS18615, OGG_RS18610, OGG_RS18605, OGG_RS16520, OGG_RS07055, OGG_RS07060, OGG_RS07065, OGG_RS16895, OGG_RS17070, OGG_RS17075, 1138884.3.1769_16.peg, OGG_RS09860, OGG_RS09835, OGG_RS07210, OGG_RS09830, OGG_RS14000, OGG_RS13765, OGG_RS18570, OGG_RS15620, OGG_RS13160, OGG_RS17000, OGG_RS15625, OGG_RS06295, OGG_RS13165, OGG_RS18580, OGG_RS15605, OGG_RS06085, OGG_RS10375, OGG_RS13155, OGG_RS15615, OGG_RS18560, OGG_RS15195, OGG_RS15205, OGG_RS15200, OGG_RS15210, OGG_RS17680, OGG_RS16740, OGG_RS13035, OGG_RS15000, OGG_RS15680, 1138884.3.1938.peg, 1138884.3.2006.peg, 1138884.3.2007.peg, OGG_RS16180, OGG_RS17090, OGG_RS14800, OGG_RS14805, OGG_RS14790, 1138884.3.122_25.peg, 1138884.3.1725_27.peg, 1138884.3.1726_27.peg, 1138884.3.1727_26.peg, 1138884.3.2112_25.peg, OGG_RS14905, OGG_RS12730, OGG_RS12735, OGG_RS08840, OGG_RS06255, OGG_RS06260, OGG_RS06265, OGG_RS16025, OGG_RS09020, OGG_RS09015, OGG_RS07380, OGG_RS08235, OGG_RS06775, OGG_RS06770, OGG_RS14860, OGG_RS15880, 1138884.3.1260_7.peg, 1138884.3.1792_7.peg, 1138884.3.1939_7.peg, 1138884.3.1122_16.peg, 1138884.3.401.peg, OGG_RS14035, OGG_RS15815, OGG_RS14990, OGG_RS10135, 1138884.3.1790_27.peg, OGG_RS10655, OGG_RS16750, OGG_RS13745, OGG_RS14415, OGG_RS14410, OGG_RS11865, 1138884.3.1793_25.peg, 1138884.3.1794_23_24.peg, OGG_RS08095, OGG_RS19460, OGG_RS19455, OGG_RS08090, OGG_RS16920, OGG_RS08100, OGG_RS12640, OGG_RS12965, OGG_RS16470, OGG_RS16480, OGG_RS12630, OGG_RS12955, OGG_RS12950, OGG_RS12635, OGG_RS12960, OGG_RS16475, OGG_RS16485, OGG_RS12355, OGG_RS12080, OGG_RS12075, OGG_RS12350, 1138884.3.1196_23.peg, 1138884.3.1197_24.peg, 1138884.3.1198_25.peg, 1138884.3.1252_23.peg, 1138884.3.1253_24.peg, 1138884.3.1254_25.peg, 1138884.3.2349_23.peg, OGG_RS16790, OGG_RS16770, OGG_RS15745, OGG_RS16800, OGG_RS16775, OGG_RS11730, OGG_RS11735, OGG_RS11725, OGG_RS10220, 1138884.3.2115.peg, OGG_RS08180, OGG_RS06570, OGG_RS09690, OGG_RS10330, OGG_RS10310, OGG_RS10315, OGG_RS10325, OGG_RS10320, 1138884.3.1304.peg, 1138884.3.337.peg, OGG_RS12615, OGG_RS12610, OGG_RS12605, OGG_RS12600, OGG_RS06470, 1138884.3.90.peg, OGG_RS08500, OGG_RS16850, OGG_RS08515, OGG_RS08510, OGG_RS12920, OGG_RS12415, 1138884.3.156_24.peg, 1138884.3.157_23.peg, 1138884.3.158_25.peg, OGG_RS14945, OGG_RS07695, 1138884.3.191.peg, OGG_RS18100, OGG_RS18105, OGG_RS18095, 1138884.3.1180.peg, 1138884.3.1270.peg, 1138884.3.1271.peg, 1138884.3.92.peg, OGG_RS09930